SRR9275122.asm1 (Gibbons-Lab/2021_microbiome_course_data): Transport, extracellular
Organism: an organism or community that the file does not name
43 reactions and 33 genes.
The model file names no subsystems; reactions are grouped by the subsystem or pathway that their identifiers have in BiGG, VMH, KEGG or MetaCyc, so a group may be only a fragment of its pathway.

1. L arabinitol transport via passive diffusion
   L Arabinitol [extracellular space] <-> L Arabinitol [cytosol]

2. Acetaldehyde reversible transport
   Acetaldehyde [extracellular space] <-> Acetaldehyde [cytosol]
   Genes: none (spontaneous)

3. Transport of N-Acetyl-L-Glutamate, Diffusion
   N-Acetyl-L-glutamate [cytosol] <-> N-Acetyl-L-glutamate [extracellular space]

4. L alanine reversible transport via proton symport
   L-Alanine [extracellular space] + H+ [extracellular space] -> L-Alanine [cytosol] + H+ [cytosol]
   Genes: k141_417_3

5. Alanine-Sodium symporter
   L-Alanine [extracellular space] + Sodium [extracellular space] -> L-Alanine [cytosol] + Sodium [cytosol]
   Genes: k141_417_3 or k141_420_4

6. L-asparagine transport in via sodium symport
   L-Asparagine [extracellular space] + Sodium [extracellular space] -> L-Asparagine [cytosol] + Sodium [cytosol]
   Genes: k141_420_4

7. Benzoate transport (diffusion)
   Benzoate [extracellular space] <-> Benzoate [cytosol]
   Genes: none (spontaneous)

8. CAATPS
   ATP [cytosol] + 2 Calcium [cytosol] + H2O [cytosol] -> ADP [cytosol] + 2 Calcium [extracellular space] + H+ [extracellular space] + Phosphate [cytosol]
   Genes: k141_102_17

9. CO2 transporter via diffusion
   CO2 [extracellular space] <-> CO2 [cytosol]
   Genes: none (spontaneous)

10. Deoxyribose transport via ABC system
   ATP [cytosol] + Deoxyribose [extracellular space] + H2O [cytosol] -> ADP [cytosol] + Deoxyribose [cytosol] + H+ [cytosol] + Phosphate [cytosol]
   Genes: k141_531_11

11. D lactate transport via proton symport
   H+ [extracellular space] + D-Lactate [extracellular space] -> H+ [cytosol] + D-Lactate [cytosol]
   Genes: k141_39_3

12. Iron  II  transport
   Fe2+ [extracellular space] -> Fe2+ [cytosol]
   Genes: k141_123_21 or k141_264_2 or k141_282_19 or k141_531_2

13. Glycoaldehydye reversible transport
   Glycolaldehyde [extracellular space] <-> Glycolaldehyde [cytosol]

14. D-glucose transport in via proton symport
   D-Glucose [extracellular space] + H+ [extracellular space] -> D-Glucose [cytosol] + H+ [cytosol]
   Genes: k141_100_4 or k141_587_50

15. Glyceraldehyde facilitated diffusion
   D-Glyceraldehyde [extracellular space] <-> D-Glyceraldehyde [cytosol]
   Genes: k141_389_15

16. Glycolate transport via diffusion
   Glycolate [extracellular space] <-> Glycolate [cytosol]

17. Glycolate transport via proton symport, reversible
   Glycolate [extracellular space] + H+ [extracellular space] -> Glycolate [cytosol] + H+ [cytosol]
   Genes: k141_39_3

18. Glycerol transport via channel
   Glycerol [cytosol] <-> Glycerol [extracellular space]
   Genes: k141_389_15 or k141_568_13

19. Glycine reversible transport via proton symport
   Glycine [extracellular space] + H+ [extracellular space] -> Glycine [cytosol] + H+ [cytosol]
   Genes: k141_417_3

20. Glycine transport via sodium symport
   Glycine [extracellular space] + Sodium [extracellular space] -> Glycine [cytosol] + Sodium [cytosol]
   Genes: k141_420_4

21. Guanine transport
   Guanine [extracellular space] <-> Guanine [cytosol]
   Genes: k141_604_16

22. H2O transport via diffusion
   H2O [extracellular space] <-> H2O [cytosol]
   Genes: k141_100_4 or k141_330_4 or k141_389_15 or k141_568_13 (can also be spontaneous)

23. HMR 9638
   4-Aminobutanal [cytosol] <-> 4-Aminobutanal [extracellular space]

24. Potassium reversible transport  via proton symport
   H+ [extracellular space] + Potassium [extracellular space] -> H+ [cytosol] + Potassium [cytosol]
   Genes: k141_553_22 or k141_79_1 or (k141_390_12 and k141_553_22)

25. Lactose transport via proton symport
   H+ [extracellular space] + Lactose [extracellular space] -> H+ [cytosol] + Lactose [cytosol]

26. L lactate reversible transport via proton symport
   H+ [extracellular space] + L-Lactate [extracellular space] -> H+ [cytosol] + L-Lactate [cytosol]
   Genes: k141_39_3

27. D mannose transport in via proton symport
   H+ [extracellular space] + D-Mannose [extracellular space] -> H+ [cytosol] + D-Mannose [cytosol]
   Genes: k141_363_1 or k141_374_2 or k141_587_40

28. Sodium transport (uniport)
   Sodium [extracellular space] -> Sodium [cytosol]
   Genes: k141_100_4 or k141_548_6

29. Sodium proton antiporter  HNA is 11
   H+ [extracellular space] + Sodium [cytosol] -> H+ [cytosol] + Sodium [extracellular space]
   Genes: k141_260_12 or k141_401_4 or k141_599_41 or k141_79_78

30. Ammonia reversible transport
   Ammonium [extracellular space] <-> Ammonium [cytosol]
   Genes: k141_390_4

31. NO transport (diffusion)
   Nitric oxide [extracellular space] <-> Nitric oxide [cytosol]

32. Octadecenoate  n C181  transport in via uniport
   Octadecenoate (n-C18:1) [extracellular space] <-> Octadecenoate (n-C18:1) [cytosol]

33. Heme transport
   Protoheme [extracellular space] <-> Protoheme [cytosol]

34. Phosphate reversible transport via symport
   H+ [extracellular space] + Phosphate [extracellular space] -> H+ [cytosol] + Phosphate [cytosol]
   Genes: k141_185_16 or k141_79_32

35. L proline reversible transport via proton symport
   H+ [extracellular space] + L-Proline [extracellular space] -> H+ [cytosol] + L-Proline [cytosol]
   Genes: k141_236_4

36. Na+/Proline-L symporter
   Sodium [extracellular space] + L-Proline [extracellular space] -> Sodium [cytosol] + L-Proline [cytosol]
   Genes: k141_548_6

37. Putrescine/ornithine antiporter
   Ornithine [cytosol] + Putrescine [extracellular space] <-> Ornithine [extracellular space] + Putrescine [cytosol]

38. Spermidine transport in via proton antiport
   H+ [extracellular space] + Spermidine [cytosol] -> H+ [cytosol] + Spermidine [extracellular space]

39. Succinate transport via proton symport
   H+ [extracellular space] + Succinate [extracellular space] -> H+ [cytosol] + Succinate [cytosol]
   Genes: k141_359_14

40. Thymine reversible transport via facilated diffusion
   Thymine [extracellular space] <-> Thymine [cytosol]
   Genes: k141_604_16

41. Uracil transport via facilated diffusion
   Uracil [extracellular space] <-> Uracil [cytosol]
   Genes: k141_286_14 or k141_604_16

42. Urea transport via facilitate diffusion
   Urea [extracellular space] <-> Urea [cytosol]
   Genes: k141_100_4 or k141_389_15 or k141_548_6 or k141_568_13

43. D xylose reversible transport
   D-Xylose [extracellular space] <-> D-Xylose [cytosol]
   Genes: k141_543_7

Genes: k141_417_3, k141_420_4, k141_102_17, k141_531_11, k141_39_3, k141_123_21, k141_264_2, k141_282_19, k141_531_2, k141_100_4, k141_587_50, k141_389_15, k141_568_13, k141_604_16, k141_330_4, k141_553_22, k141_79_1, k141_390_12, k141_363_1, k141_374_2, k141_587_40, k141_548_6, k141_260_12, k141_401_4, k141_599_41, k141_79_78, k141_390_4, k141_185_16, k141_79_32, k141_236_4, k141_359_14, k141_286_14, k141_543_7